Shigella_2 (cgj-tang/MAMBO_MCMC_run): Drug metabolism - other enzymes
Organism: Shigella boydii CDC 3083-94
4 reactions and 5 genes.
The model file names no subsystems; reactions are grouped by the subsystem or pathway that their identifiers have in BiGG, VMH, KEGG or MetaCyc, so a group may be only a fragment of its pathway.

1. 5,6-dihydro-5-fluorouracil amidohydrolase (rxn11755_c0), EC 3.5.2.2
   H2O + 5-Fluorodihydrouracil ⇌ H+ + 2-Fluoro-3-ureidopropionic acid  (cytosol_0)
   Genes: fig|344609.11.peg.5109

2. ATP:5-fluorouridine 5'-phosphotransferase (rxn11760_c0), EC 2.7.1.48
   ATP + 5-Fluorouridine ⇌ ADP + 5-Fluorouridine monophosphate  (cytosol_0)
   Genes: (fig|344609.11.peg.3378) or (fig|344609.11.peg.3377)

3. 5 fluorouridine monophosphate diphosphate phospho alpha D ribosyl transferase (rxn11759_c0), EC 2.4.2.10
   PRPP + 5-FU ⇌ PPi + 5-Fluorouridine monophosphate  (cytosol_0)
   Genes: fig|344609.11.peg.2979

4. 5'-deoxy-5-fluorocytidine aminohydrolase (rxn11749_c0), EC 3.5.4.5
   H2O + H+ + 5'-Deoxy-5-fluorocytidine ⇌ NH3 + Doxifluridine  (cytosol_0)
   Genes: fig|344609.11.peg.521

Genes: fig|344609.11.peg.5109, fig|344609.11.peg.3378, fig|344609.11.peg.3377, fig|344609.11.peg.2979, fig|344609.11.peg.521